Aflatoxin biosynthesis in Pelagibacter ubique (strain HTCC1062)
Subsystem of Path2Models BMID000000141928, a genome-scale metabolic model of Pelagibacter ubique (strain HTCC1062). It holds 1 reaction and 4 genes.
The model assigns no subsystems; reactions are grouped by the KEGG pathway of their KEGG reaction, so a group may be only a fragment of its pathway. Arrows are two-way because the pipeline did not curate directions.

1. Acetyl-CoA:carbon-dioxide ligase (ADP-forming) (MNXR358_i), EC 6.4.1.2
   H(+) + malonyl-CoA(5-) + ADP + phosphate ⇌ acetyl-CoA(4-) + ATP + bicarbonate  (intracellular)
   Genes: SAR11_RS02460 [SAR11_0486] or SAR11_RS02585 [SAR11_0511] or accC [SAR11_0726] or SAR11_RS03675 [SAR11_0727]